CS_bin_19_pep (JianfengLiu1/Biohydrogen_GEMs_iMeta): Mannan Metabolism
Organism: an organism or community that the file does not name
3 reactions and 1 gene.
The model file names no subsystems; reactions are grouped by the subsystem or pathway that their identifiers have in BiGG, VMH, KEGG or MetaCyc, so a group may be only a fragment of its pathway.

- H2O + Mannotetraose → D-Mannose + Mannotriose (beta-1,4) in the cytosol. Mannase, encoded by CS_bin_19_GM000583.
- H2O + Mannotriose (beta-1,4) → D-Mannose + Mannobiose (beta-1,4) in the cytosol. Mannase, encoded by CS_bin_19_GM000583.
- H2O + Mannobiose (beta-1,4) → 2 D-Mannose in the cytosol. Mannase, encoded by CS_bin_19_GM000583.